Path2Models BMID000000140719: Pentose and glucuronate interconversions
Organism: Halothermothrix orenii (strain H 168 / OCM 544 / DSM 9562)
6 reactions and 11 genes.
The model assigns no subsystems; reactions are grouped by the KEGG pathway of their KEGG reaction, so a group may be only a fragment of its pathway. Arrows are two-way because the pipeline did not curate directions.

- D-xylulose 5-phosphate(2-) <-> D-ribulose 5-phosphate(2-) in the intracellular. D-Ribulose-5-phosphate 3-epimerase (EC 5.1.3.1), encoded by Hore_09980 or MetaCyc_GHB1_1043_MONOMER. KEGG R01529.
- H(+) + D-xylulose 5-phosphate(2-) + ADP <-> ATP + D-Xylulose in the intracellular. ATP:D-xylulose 5-phosphotransferase (EC 2.7.1.17), encoded by Hore_09580 or Hore_19510. KEGG R01639.
- D-xylose <-> D-Xylulose in the intracellular. D-xylose aldose-ketose-isomerase (EC 5.3.1.5), encoded by Hore_19520 or Hore_19530. KEGG R01432.
- H(+) + diphosphate(3-) + UDP-D-glucose(2-) <-> H(+) + UTP (3-) + alpha-D-glucose 1-phosphate(2-) in the intracellular. UTP:alpha-D-glucose-1-phosphate uridylyltransferase (EC 2.7.7.9), encoded by Hore_17370 or MetaCyc_GHB1_1802_MONOMER. KEGG R00289.
- H2O + UDP-D-glucose(2-) + 2 NAD(+) <-> 3 H(+) + 2 NADH(2-) + UDP-alpha-D-glucuronate(3-) in the intracellular. UDP-glucose:NAD+ 6-oxidoreductase (EC 1.1.1.22), encoded by Hore_22770 or MetaCyc_GHB1_2353_MONOMER. KEGG R00286.
- ATP + L-Xylulose <-> ADP + L-Xylulose 1-phosphate in the intracellular. ATP:L-xylulose 1-phosphotransferase (EC 2.7.1.5), encoded by Hore_09600. KEGG R01902.

Genes: Hore_09980, MetaCyc_GHB1_1043_MONOMER, Hore_09580, Hore_19510, Hore_19520, Hore_19530, Hore_17370, MetaCyc_GHB1_1802_MONOMER, Hore_22770, MetaCyc_GHB1_2353_MONOMER, Hore_09600